Pathway: Carbon metabolism - Aminobacterium colombiense
KEGG pathway aco01200
Organism: Aminobacterium colombiense (Prokaryotes > Bacteria > Synergistota > Aminobacterium)
The steps and any description are KEGG's general ones. This genome's genes are matched to them by orthology.
Class: Pathway map

Carbon metabolism is the most basic aspect of life. This map presents an overall view of central carbon metabolism, where the number of carbons is shown for each compound denoted by a circle, excluding a cofactor (CoA, CoM, THF, or THMPT) that is replaced by an asterisk. The map contains carbon utilization pathways of glycolysis (map00010), pentose phosphate pathway (map00030), and citrate cycle (map00020), and six known carbon fixation pathways (map00710 and map00720) as well as some pathways of methane metabolism (map00680). The six carbon fixation pathways are: (1) reductive pentose phosphate cycle (Calvin cycle) in plants and cyanobacteria that perform oxygenic photosynthesis, (2) reductive citrate cycle in photosynthetic green sulfur bacteria and some chemolithoautotrophs, (3) 3-hydroxypropionate bi-cycle in photosynthetic green nonsulfur bacteria, two variants of 4-hydroxybutyrate pathways in Crenarchaeota called (4) hydroxypropionate-hydroxybutyrate cycle and (5) dicarboxylate-hydroxybutyrate cycle, and (6) reductive acetyl-CoA pathway in methanogenic bacteria.

[Glycolysis (Embden-Meyerhof pathway), glucose => pyruvate (module M00001, complete in this genome)]
(1) alpha-D-Glucose => alpha-D-Glucose 6-phosphate. ATP + alpha-D-Glucose <=> ADP + alpha-D-Glucose 6-phosphate (R01786, EC 2.7.1.2). Catalysed by glucokinase: Amico_0344.
(2) alpha-D-Glucose 6-phosphate <=> D-Fructose 6-phosphate (R13199, EC 5.3.1.9). Catalysed by glucose-6-phosphate isomerase: Amico_1366.
(3) D-Fructose 6-phosphate => D-Fructose 1,6-bisphosphate. ATP + D-Fructose 6-phosphate <=> ADP + D-Fructose 1,6-bisphosphate (R00756, EC 2.7.1.11). Catalysed by 6-phosphofructokinase 1: Amico_1481.
(4) D-Fructose 1,6-bisphosphate <=> Glycerone phosphate + D-Glyceraldehyde 3-phosphate (R01068, EC 4.1.2.13). Catalysed by fructose-bisphosphate aldolase, class II: Amico_0571; fructose-bisphosphate aldolase, class I: Amico_0027.
(5) Glycerone phosphate <=> D-Glyceraldehyde 3-phosphate. D-Glyceraldehyde 3-phosphate <=> Glycerone phosphate (R01015, EC 5.3.1.1). Catalysed by triosephosphate isomerase (TIM): Amico_0836.
(6) D-Glyceraldehyde 3-phosphate <=> 3-Phospho-D-glyceroyl phosphate. D-Glyceraldehyde 3-phosphate + Orthophosphate + NAD+ <=> 3-Phospho-D-glyceroyl phosphate + NADH + H+ (R01061, EC 1.2.1.12). Catalysed by glyceraldehyde 3-phosphate dehydrogenase (phosphorylating): Amico_0834.
(7) 3-Phospho-D-glyceroyl phosphate <=> 3-Phospho-D-glycerate. ATP + 3-Phospho-D-glycerate <=> ADP + 3-Phospho-D-glyceroyl phosphate (R01512, EC 2.7.2.3). Catalysed by phosphoglycerate kinase: Amico_0835.
(8) 3-Phospho-D-glycerate <=> 2-Phospho-D-glycerate. 2-Phospho-D-glycerate <=> 3-Phospho-D-glycerate (R01518, EC 5.4.2.12). Catalysed by 2,3-bisphosphoglycerate-independent phosphoglycerate mutase: Amico_0369, Amico_0558.
(9) 2-Phospho-D-glycerate <=> Phosphoenolpyruvate. 2-Phospho-D-glycerate <=> Phosphoenolpyruvate + H2O (R00658, EC 4.2.1.11). Catalysed by enolase 1/2/3: Amico_0589.
(10) Phosphoenolpyruvate => Pyruvate. ATP + Pyruvate <=> ADP + Phosphoenolpyruvate (R00200, EC 2.7.1.40). Catalysed by pyruvate kinase: Amico_0733.

[Glycine cleavage system (module M00621, complete in this genome)]
(1) Glycine + Lipoylprotein <=> [Protein]-S8-aminomethyldihydrolipoyllysine + CO2 (R03425, EC 1.4.4.2). Catalysed by glycine cleavage system P protein (glycine dehydrogenase) subunit 1: Amico_1581, Amico_1757; glycine cleavage system P protein (glycine dehydrogenase) subunit 2: Amico_1582, Amico_1756.
(2) [Protein]-S8-aminomethyldihydrolipoyllysine + Tetrahydrofolate <=> Dihydrolipoylprotein + 5,10-Methylenetetrahydrofolate + Ammonia (R04125, EC 2.1.2.10). Catalysed by glycine cleavage system T protein (aminomethyltransferase): Amico_1579.
(3) Dihydrolipoylprotein => Lipoylprotein. Dihydrolipoylprotein + NAD+ <=> Lipoylprotein + NADH + H+ (R03815, EC 1.8.1.4). Catalysed by dihydrolipoyl dehydrogenase: Amico_1583, Amico_1584.
(4) From the substrate of step 2: Glycine + Tetrahydrofolate => Ammonia + 5,10-Methylenetetrahydrofolate. Glycine + Tetrahydrofolate + NAD+ <=> 5,10-Methylenetetrahydrofolate + Ammonia + CO2 + NADH + H+ (R01221, EC 1.4.1.27). Catalysed by glycine cleavage system P protein (glycine dehydrogenase) subunit 1: Amico_1581, Amico_1757; glycine cleavage system P protein (glycine dehydrogenase) subunit 2: Amico_1582, Amico_1756; dihydrolipoyl dehydrogenase: Amico_1583, Amico_1584; glycine cleavage system T protein (aminomethyltransferase): Amico_1579; glycine cleavage system H protein: Amico_1580.

[Pyruvate oxidation, pyruvate => acetyl-CoA (module M00307, complete in this genome)]
(1) Pyruvate + Thiamin diphosphate => 2-(alpha-Hydroxyethyl)thiamine diphosphate. Reaction R00014. No gene is listed for this step.
(2) 2-(alpha-Hydroxyethyl)thiamine diphosphate + Enzyme N6-(lipoyl)lysine => [Dihydrolipoyllysine-residue acetyltransferase] S-acetyldihydrolipoyllysine + Thiamin diphosphate. Reaction R03270. No gene is listed for this step.
(3) [Dihydrolipoyllysine-residue acetyltransferase] S-acetyldihydrolipoyllysine => Acetyl-CoA + Enzyme N6-(dihydrolipoyl)lysine. Acetyl-CoA + Enzyme N6-(dihydrolipoyl)lysine <=> CoA + [Dihydrolipoyllysine-residue acetyltransferase] S-acetyldihydrolipoyllysine (R02569, EC 2.3.1.12). Catalysed by pyruvate dehydrogenase E2 component (dihydrolipoyllysine-residue acetyltransferase): Amico_1585.
Alternative to steps 1-3: Pyruvate => Acetyl-CoA. Pyruvate + CoA + NAD+ <=> Acetyl-CoA + CO2 + NADH + H+ (R00209, EC 1.2.1.104). Catalysed by dihydrolipoyl dehydrogenase: Amico_1583, Amico_1584; pyruvate dehydrogenase E2 component (dihydrolipoyllysine-residue acetyltransferase): Amico_1585. Alternatively: 2 Reduced ferredoxin + Acetyl-CoA + CO2 + 2 H+ <=> 2 Oxidized ferredoxin + Pyruvate + CoA (R01196, EC 1.2.7.1, 1.2.7.11). Catalysed by pyruvate ferredoxin oxidoreductase alpha subunit: Amico_1315; pyruvate ferredoxin oxidoreductase beta subunit: Amico_1316; pyruvate ferredoxin oxidoreductase delta subunit: Amico_1314; pyruvate ferredoxin oxidoreductase gamma subunit: Amico_1313; 2-oxoglutarate/2-oxoacid ferredoxin oxidoreductase subunit alpha: Amico_0512, Amico_0795, Amico_1018, Amico_1450; 2-oxoglutarate/2-oxoacid ferredoxin oxidoreductase subunit beta: Amico_0513, Amico_0796, Amico_1017, Amico_1449; pyruvate-ferredoxin/flavodoxin oxidoreductase: Amico_1077. Alternatively: Pyruvate + CoA + Oxidized flavodoxin <=> Acetyl-CoA + CO2 + Reduced flavodoxin (R10866, EC 1.2.8.1). Catalysed by pyruvate-ferredoxin/flavodoxin oxidoreductase: Amico_1077.
(4) Enzyme N6-(dihydrolipoyl)lysine => Enzyme N6-(lipoyl)lysine. Enzyme N6-(dihydrolipoyl)lysine + NAD+ <=> Enzyme N6-(lipoyl)lysine + NADH + H+ (R07618, EC 1.8.1.4). Catalysed by dihydrolipoyl dehydrogenase: Amico_1583, Amico_1584.

[Cysteine biosynthesis, serine => cysteine (module M00021, complete in this genome)]
(1) L-Serine => O-Acetyl-L-serine. L-Serine + Acetyl-CoA <=> O-Acetyl-L-serine + CoA (R00586, EC 2.3.1.30). Catalysed by serine O-acetyltransferase: Amico_0097.
(2) O-Acetyl-L-serine + Hydrogen sulfide => L-Cysteine. O-Acetyl-L-serine + Hydrogen sulfide <=> L-Cysteine + Acetate (R00897, EC 2.5.1.47). Catalysed by cysteine synthase: Amico_0096, Amico_0198.

[Reductive pentose phosphate cycle (Calvin cycle) (module M00165, partly present)]
(1) CO2 + D-Ribulose 1,5-bisphosphate => 3-Phospho-D-glycerate. Reaction R00024. No gene is listed for this step.
(2) 3-Phospho-D-glycerate <=> 3-Phospho-D-glyceroyl phosphate. Reaction R01512 (Amico_0835), as in step 7 of module M00001.
(3) 3-Phospho-D-glyceroyl phosphate <=> D-Glyceraldehyde 3-phosphate. Reaction R01061 (Amico_0834), as in step 6 of module M00001.
(4) D-Glyceraldehyde 3-phosphate <=> Glycerone phosphate. Reaction R01015 (Amico_0836), as in step 5 of module M00001.
(5) D-Glyceraldehyde 3-phosphate + Glycerone phosphate <=> D-Fructose 1,6-bisphosphate. Reaction R01068 (Amico_0571, Amico_0027), as in step 4 of module M00001.
(6) D-Fructose 1,6-bisphosphate => D-Fructose 6-phosphate. D-Fructose 1,6-bisphosphate + H2O <=> D-Fructose 6-phosphate + Orthophosphate (R00762, EC 3.1.3.11). Catalysed by fructose-1,6-bisphosphatase II: Amico_1047.
(7) D-Fructose 6-phosphate + D-Glyceraldehyde 3-phosphate <=> D-Erythrose 4-phosphate + D-Xylulose 5-phosphate (R01067, EC 2.2.1.1). Catalysed by transketolase: Amico_1388, Amico_1460, Amico_1461.
(8) D-Erythrose 4-phosphate + Glycerone phosphate => Sedoheptulose 1,7-bisphosphate. Sedoheptulose 1,7-bisphosphate <=> Glycerone phosphate + D-Erythrose 4-phosphate (R01829, EC 4.1.2.13). Catalysed by fructose-bisphosphate aldolase, class II: Amico_0571; fructose-bisphosphate aldolase, class I: Amico_0027.
(9) From the product of step 7: D-Erythrose 4-phosphate + D-Fructose 6-phosphate <=> Sedoheptulose 7-phosphate + D-Glyceraldehyde 3-phosphate. Sedoheptulose 7-phosphate + D-Glyceraldehyde 3-phosphate <=> D-Erythrose 4-phosphate + D-Fructose 6-phosphate (R08575, EC 2.2.1.2). Catalysed by transaldolase: Amico_1477.
(10) From the product of step 8: Sedoheptulose 1,7-bisphosphate => Sedoheptulose 7-phosphate. Reaction R01845. No gene is listed for this step.
(11) Sedoheptulose 7-phosphate + D-Glyceraldehyde 3-phosphate <=> D-Ribose 5-phosphate + D-Xylulose 5-phosphate (R01641, EC 2.2.1.1). Catalysed by transketolase: Amico_1388, Amico_1460, Amico_1461.
(12) D-Ribose 5-phosphate <=> D-Ribulose 5-phosphate. Reaction R01056. No gene is listed for this step.
(13) From the product of step 11: D-Xylulose 5-phosphate <=> D-Ribulose 5-phosphate. D-Ribulose 5-phosphate <=> D-Xylulose 5-phosphate (R01529, EC 5.1.3.1). Catalysed by ribulose-phosphate 3-epimerase: Amico_0388.
(14) D-Ribulose 5-phosphate => D-Ribulose 1,5-bisphosphate. Reaction R01523. No gene is listed for this step.

[Semi-phosphorylative Entner-Doudoroff pathway, gluconate => glycerate-3P (module M00308, partly present)]
(1) D-Gluconic acid => 2-Dehydro-3-deoxy-D-gluconate. Reaction R01538. No gene is listed for this step.
(2) 2-Dehydro-3-deoxy-D-gluconate => 2-Dehydro-3-deoxy-6-phospho-D-gluconate. ATP + 2-Dehydro-3-deoxy-D-gluconate <=> ADP + 2-Dehydro-3-deoxy-6-phospho-D-gluconate (R01541, EC 2.7.1.45). Catalysed by 2-dehydro-3-deoxygluconokinase: Amico_1671.
(3) 2-Dehydro-3-deoxy-6-phospho-D-gluconate <=> D-Glyceraldehyde 3-phosphate + Pyruvate (R05605, EC 4.1.2.14). Catalysed by 2-dehydro-3-deoxyphosphogluconate aldolase / (4S)-4-hydroxy-2-oxoglutarate aldolase: Amico_1665, Amico_1672.
(4) D-Glyceraldehyde 3-phosphate <=> 3-Phospho-D-glyceroyl phosphate. Reaction R01061 (Amico_0834), as in step 6 of module M00001.
(5) 3-Phospho-D-glyceroyl phosphate <=> 3-Phospho-D-glycerate. Reaction R01512 (Amico_0835), as in step 7 of module M00001.

[Propanoyl-CoA metabolism, propanoyl-CoA => succinyl-CoA (module M00741, partly present)]
(1) Propanoyl-CoA => (S)-Methylmalonyl-CoA. Reaction R01859. No gene is listed for this step.
(2) (S)-Methylmalonyl-CoA => (R)-Methylmalonyl-CoA. (R)-Methylmalonyl-CoA <=> (S)-Methylmalonyl-CoA (R02765, EC 5.1.99.1). Catalysed by methylmalonyl-CoA/ethylmalonyl-CoA epimerase: Amico_0266.
(3) (R)-Methylmalonyl-CoA <=> Succinyl-CoA (R00833, EC 5.4.99.2). Catalysed by methylmalonyl-CoA mutase, N-terminal domain: Amico_0889; methylmalonyl-CoA mutase, C-terminal domain: Amico_0888.

[Further reactions]
Fumarate <=> (S)-Malate. (S)-Malate <=> Fumarate + H2O (R01082, EC 4.2.1.2). Catalysed by fumarate hydratase subunit alpha: Amico_0134; fumarate hydratase, class II: Amico_0136.
Acetoacetyl-CoA <=> Acetyl-CoA. 2 Acetyl-CoA <=> CoA + Acetoacetyl-CoA (R00238, EC 2.3.1.9). Catalysed by acetyl-CoA C-acetyltransferase: Amico_1210.
Pyruvate => Phosphoenolpyruvate. ATP + Pyruvate + H2O <=> AMP + Phosphoenolpyruvate + Orthophosphate (R00199, EC 2.7.9.2). Catalysed by pyruvate, water dikinase: Amico_0764.
Succinate <=> Succinyl-CoA. ATP + Succinate + CoA <=> ADP + Orthophosphate + Succinyl-CoA (R00405, EC 6.2.1.5). Catalysed by succinyl-CoA synthetase alpha subunit: Amico_0516; succinyl-CoA synthetase beta subunit: Amico_0515.
(2S)-Ethylmalonyl-CoA <=> (2R)-Ethylmalonyl-CoA (R09979, EC 5.1.99.1). Catalysed by methylmalonyl-CoA/ethylmalonyl-CoA epimerase: Amico_0266.
Pyruvate => Phosphoenolpyruvate. ATP + Pyruvate + Orthophosphate <=> AMP + Phosphoenolpyruvate + Diphosphate (R00206, EC 2.7.9.1). Catalysed by pyruvate, orthophosphate dikinase: Amico_0763.
Succinyl-CoA <=> 2-Oxoglutarate. 2 Reduced ferredoxin + Succinyl-CoA + CO2 + 2 H+ <=> 2 Oxidized ferredoxin + 2-Oxoglutarate + CoA (R01197, EC 1.2.7.11, 1.2.7.3). Catalysed by 2-oxoglutarate/2-oxoacid ferredoxin oxidoreductase subunit alpha: Amico_0512, Amico_0795, Amico_1018, Amico_1450; 2-oxoglutarate/2-oxoacid ferredoxin oxidoreductase subunit beta: Amico_0513, Amico_0796, Amico_1017, Amico_1449; 2-oxoglutarate ferredoxin oxidoreductase subunit delta: Amico_0517, Amico_0794, Amico_1019; 2-oxoglutarate ferredoxin oxidoreductase subunit gamma: Amico_0514, Amico_0797, Amico_1016.
Glycine => L-Serine. 5,10-Methylenetetrahydrofolate + Glycine + H2O <=> Tetrahydrofolate + L-Serine (R00945, EC 2.1.2.1). Catalysed by glycine hydroxymethyltransferase: Amico_0197, Amico_1785, Amico_1900.
D-Glycerate => 2-Phospho-D-glycerate. D-Glycerate + ATP <=> 2-Phospho-D-glycerate + ADP (R08572, EC 2.7.1.165). Catalysed by glycerate 2-kinase: Amico_1239.
(S)-Malate <=> Pyruvate. (S)-Malate + NAD+ <=> Pyruvate + CO2 + NADH + H+ (R00214, EC 1.1.1.38). Catalysed by malate dehydrogenase (oxaloacetate-decarboxylating): Amico_0137, Amico_1353, Amico_1790.
CO2 <=> Formylmethanofuran. Formylmethanofuran + 2 Oxidized ferredoxin + H2O <=> Methanofuran + 2 Reduced ferredoxin + CO2 + 2 H+ (R03015, EC 1.2.7.12). Catalysed by formylmethanofuran dehydrogenase subunit E: Amico_0056.
Acetate <=> Acetyl phosphate. ATP + Acetate <=> ADP + Acetyl phosphate (R00315, EC 2.7.2.1). Catalysed by acetate kinase: Amico_1071.
Formate + Tetrahydrofolate => 10-Formyltetrahydrofolate. Tetrahydrofolate + Formate + ATP <=> ADP + Orthophosphate + 10-Formyltetrahydrofolate (R00943, EC 6.3.4.3). Catalysed by formate--tetrahydrofolate ligase: Amico_1537, Amico_1546.
10-Formyltetrahydrofolate => 5,10-Methenyltetrahydrofolate. 5,10-Methenyltetrahydrofolate + H2O <=> 10-Formyltetrahydrofolate + H+ (R01655, EC 3.5.4.9). Catalysed by methylenetetrahydrofolate dehydrogenase (NADP+) / methenyltetrahydrofolate cyclohydrolase: Amico_1545; methenyltetrahydrofolate cyclohydrolase: Amico_1538.
5,10-Methenyltetrahydrofolate => 5,10-Methylenetetrahydrofolate. 5,10-Methylenetetrahydrofolate + NADP+ <=> 5,10-Methenyltetrahydrofolate + NADPH (R01220, EC 1.5.1.5). Catalysed by methylenetetrahydrofolate dehydrogenase (NADP+) / methenyltetrahydrofolate cyclohydrolase: Amico_1545.
Oxaloacetate => Phosphoenolpyruvate. ATP + Oxaloacetate <=> ADP + Phosphoenolpyruvate + CO2 (R00341, EC 4.1.1.49). Catalysed by phosphoenolpyruvate carboxykinase (ATP): Amico_1563.
3-Phospho-D-glycerate => 3-Phosphonooxypyruvate. 3-Phospho-D-glycerate + NAD+ <=> 3-Phosphonooxypyruvate + NADH + H+ (R01513, EC 1.1.1.95). Catalysed by D-3-phosphoglycerate dehydrogenase / 2-oxoglutarate reductase: Amico_1309, Amico_1753.
Isocitrate <=> 2-Oxoglutarate. Isocitrate + NAD+ <=> 2-Oxoglutarate + CO2 + NADH + H+ (R00709, EC 1.1.1.41). Catalysed by isocitrate dehydrogenase (NAD+): Amico_1301.
D-Ribose 5-phosphate <=> 5-Phospho-alpha-D-ribose 1-diphosphate. ATP + D-Ribose 5-phosphate <=> AMP + 5-Phospho-alpha-D-ribose 1-diphosphate (R01049, EC 2.7.6.1). Catalysed by ribose-phosphate pyrophosphokinase: Amico_0746.
D-Glyceraldehyde => D-Glycerate. D-Glyceraldehyde + H2O + Oxidized ferredoxin <=> D-Glycerate + H+ + Reduced ferredoxin (R08571, EC 1.2.7.5). Catalysed by aldehyde:ferredoxin oxidoreductase: Amico_0167, Amico_1873.
2-Oxoglutarate => Succinyl-CoA. 2-Oxoglutarate + CoA + NAD+ <=> Succinyl-CoA + CO2 + NADH + H+ (R08549, EC 1.2.1.105). Catalysed by dihydrolipoyl dehydrogenase: Amico_1583, Amico_1584.
alpha-D-Glucose 6-phosphate <=> beta-D-Fructose 6-phosphate (R02740, EC 5.3.1.9). Catalysed by glucose-6-phosphate isomerase: Amico_1366.
L-Serine => Ammonia + Pyruvate. L-Serine <=> Pyruvate + Ammonia (R00220, EC 4.3.1.17). Catalysed by L-serine dehydratase: Amico_0077, Amico_0078, Amico_0913.
Ammonia => Carbamoyl phosphate. ATP + Ammonia + HCO3- <=> ADP + Carbamoyl phosphate + H2O (R00150, EC 2.7.2.2). Catalysed by carbamate kinase: Amico_0204.
Formylmethanofuran => Formate. Formylmethanofuran + H2O <=> Formate + Methanofuran (R08060, EC 1.2.7.12). Catalysed by formylmethanofuran dehydrogenase subunit E: Amico_0056.
Formate => CO2. Formate + NAD+ <=> H+ + CO2 + NADH (R00519, EC 1.17.1.9). Catalysed by formate dehydrogenase major subunit: Amico_1555.

[Modules complete in this genome]
Cysteine biosynthesis, serine => cysteine (M00021)
Glycolysis, core module involving three-carbon compounds (M00002)
PRPP biosynthesis, ribose-5P => PRPP (M00005)
Glycolysis (Embden-Meyerhof pathway), glucose => pyruvate (M00001)
Glycine cleavage system (M00621)
Pyruvate oxidation, pyruvate => acetyl-CoA (M00307)
